AGORA2 Klebsiella sp MS 92 3: Valine, leucine, and isoleucine metabolism
Organism: Klebsiella sp MS 92 3
28 reactions and 27 genes.
Reactions are grouped by the subsystem they have in other AGORA2 strains.

1. (R)-2,3-Dihydroxy-3-methylpentanoate:NADP+ oxidoreductase, EC 1.1.1.86
   (R)-2,3-Dihydroxy-3-methylpentanoate + NADP+ ⇌ (R)-3-Hydroxy-3-methyl-2-oxopentanoate + H+ + NADPH  (cytoplasm)
   Genes: HMPREF9538_RS05160
   MetaNetX MNXR83171

2. (S)-2-Aceto-2-hydroxybutanoate isomerase, EC 1.1.1.86, 5.4.99.3
   (S)-2-Aceto-2-hydroxybutanoate ⇌ (R)-3-Hydroxy-3-methyl-2-oxopentanoate  (cytoplasm)
   Genes: HMPREF9538_RS05160
   MetaNetX MNXR76597

3. acyl-CoA dehydrogenase (Isobutiryl-CoA), EC 1.3.8.1
   2 isobutyryl-CoA(4-) + O2 → 2 2-Methylprop-2-enoyl-CoA + 2 H2O  (cytoplasm)
   Genes: HMPREF9538_RS28930 or HMPREF9538_RS13615
   MetaNetX MNXR428

4. dihydroxy-acid dehydratase (2,3-dihydroxy-3-methylbutanoate), EC 4.2.1.9
   (R)-2,3-Dihydroxy-3-methylbutanoate → 3-methyl-2-oxobutanoate + H2O  (cytoplasm)
   Genes: HMPREF9538_RS05145
   MetaNetX MNXR68691

5. 3-methyl-2-oxobutanoate synthase, EC 2.3.3.13, 4.1.3.12
   3-Carboxy-3-hydroxy-4-methylpentanoate + CoA + H+ ⇌ 3-methyl-2-oxobutanoate + Acetyl-CoA + H2O  (cytoplasm)
   Genes: HMPREF9538_RS03650 or HMPREF9538_RS05405
   MetaNetX MNXR3135

6. Valine Transaminase, EC 2.6.1.42, 2.6.1.6
   2-Oxoglutarate + L-valine ⇌ 3-methyl-2-oxobutanoate + L-glutamate  (cytoplasm)
   Genes: HMPREF9538_RS05140
   KEGG R01214; MetaNetX MNXR96230

7. Valine-pyruvate aminotransferase, reversible, EC 2.6.1.66
   Pyruvate + L-valine ⇌ 3-methyl-2-oxobutanoate + L-alanine  (cytoplasm)
   Genes: HMPREF9538_RS18095
   MetaNetX MNXR5342

8. Isoleucine Transaminase, EC 2.6.1.42
   2-Oxoglutarate + L-isoleucine ⇌ 3-methyl-2-oxopentanoate + L-glutamate  (cytoplasm)
   Genes: HMPREF9538_RS05140
   Rhea 24804; KEGG R02199; MetaNetX MNXR96228

9. 2-oxoisovalerate dehydrogenase (acylating; 3-methyl-2-oxopentanoate), EC 1.2.1.25
   3-methyl-2-oxopentanoate + CoA + NAD+ → 2-methylbutanoyl-CoA(4-) + CO2 + NADH  (cytoplasm)
   MetaNetX MNXR79602

10. (S)-2-methylbutanoyl-CoA:oxygen 2,3-oxidoreductase, EC 1.3.8.1
   2 2-methylbutanoyl-CoA(4-) + O2 → 2 2-methylcrotonoyl-CoA(4-) + 2 H2O  (cytoplasm)
   Genes: HMPREF9538_RS13615 or HMPREF9538_RS28930
   MetaNetX MNXR79601

11. Leucine Transaminase, EC 2.6.1.42, 2.6.1.6, 2.6.1.67
   2-Oxoglutarate + L-leucine ⇌ 4-methyl-2-oxopentanoate + L-glutamate  (cytoplasm)
   Genes: HMPREF9538_RS05140
   Rhea 18324; KEGG R01090; MetaNetX MNXR96229

12. 2-oxoisovalerate dehydrogenase (acylating; 4-methyl-2-oxopentaoate), EC 1.2.1.25
   4-methyl-2-oxopentanoate + CoA + NAD+ ⇌ CO2 + Isovaleryl-CoA + NADH  (cytoplasm)
   MetaNetX MNXR3955

13. Dihydroxy-acid dehydratase (2,3-dihydroxy-3-methylpentanoate), EC 4.2.1.9
   (R)-2,3-Dihydroxy-3-methylpentanoate → 3-methyl-2-oxopentanoate + H2O  (cytoplasm)
   Genes: HMPREF9538_RS05145
   MetaNetX MNXR79704

14. 3 hydroxyisobutyrate dehydrogenase, EC 1.1.1.31
   3-hydroxy-2-methylpropanoate + NAD+ → 2-methyl-3-oxopropanoate + H+ + NADH  (cytoplasm)
   Genes: HMPREF9538_RS24975 or HMPREF9538_RS23390
   MetaNetX MNXR2960

15. methylmalonate-semialdehyde dehydrogenase, EC 1.2.1.27
   2-methyl-3-oxopropanoate + CoA + NAD+ → CO2 + NADH + Propanoyl-CoA  (cytoplasm)
   Genes: HMPREF9538_RS00235
   MetaNetX MNXR3609

16. 3-isopropylmalate dehydrogenase (EC 1.1.1.85)
   3-Carboxy-2-hydroxy-4-methylpentanoate + NAD+ ⇌ 3-Carboxy-4-methyl-2-oxopentanoate + H+ + NADH  (cytoplasm)
   Genes: HMPREF9538_RS05400
   MetaNetX MNXR3132

17. 3-isopropylmalate dehydratase, EC 4.2.1.33
   3-Carboxy-2-hydroxy-4-methylpentanoate ⇌ 2-Isopropylmaleate + H2O  (cytoplasm)
   Genes: HMPREF9538_RS16000 or HMPREF9538_RS05390 or HMPREF9538_RS05395 or (HMPREF9538_RS05395 and (HMPREF9538_RS05390 or HMPREF9538_RS16000))
   MetaNetX MNXR3134

18. 2-isopropylmalate hydratase, EC 4.2.1.33
   2-Isopropylmaleate + H2O ⇌ 3-Carboxy-3-hydroxy-4-methylpentanoate  (cytoplasm)
   Genes: HMPREF9538_RS16000 or HMPREF9538_RS05390 or HMPREF9538_RS05395 or (HMPREF9538_RS05395 and (HMPREF9538_RS16000 or HMPREF9538_RS05390))
   MetaNetX MNXR3133

19. ketol-acid reductoisomerase (2,3-dihydroxy-3-methylbutanoate), EC 1.1.1.86
   (R)-2,3-Dihydroxy-3-methylbutanoate + NADP+ ⇌ (S)-2-Acetolactate + H+ + NADPH  (cytoplasm)
   Genes: HMPREF9538_RS05160
   MetaNetX MNXR69294

20. 2-Acetolactate pyruvate-lyase (carboxylating), EC 2.2.1.6
   (S)-2-Acetolactate + Thiamine diphosphate ⇌ Hydroxy ethyl Thiamin diphosphate + Pyruvate  (cytoplasm)
   Genes: (HMPREF9538_RS05425 or HMPREF9538_RS05135 or HMPREF9538_RS14210) and (HMPREF9538_RS14220 or HMPREF9538_RS05420 or HMPREF9538_RS05130)
   MetaNetX MNXR70454

21. (S)-2-Aceto-2-hydroxybutanoate pyruvate-lyase (carboxylating), EC 2.2.1.6
   2-Oxobutanoate + Hydroxy ethyl Thiamin diphosphate ⇌ (S)-2-Aceto-2-hydroxybutanoate + Thiamine diphosphate  (cytoplasm)
   Genes: (HMPREF9538_RS14210 or HMPREF9538_RS05135 or HMPREF9538_RS05425) and (HMPREF9538_RS05130 or HMPREF9538_RS05420 or HMPREF9538_RS14220)
   MetaNetX MNXR79679

22. pyruvatethiamin diphosphate acetaldehydetransferase, EC 2.2.1.6
   H+ + Pyruvate + Thiamine diphosphate → CO2 + Hydroxy ethyl Thiamin diphosphate  (cytoplasm)
   Genes: HMPREF9538_RS03130 or ((HMPREF9538_RS05130 or HMPREF9538_RS05420 or HMPREF9538_RS14220) and (HMPREF9538_RS05135 or HMPREF9538_RS05425 or HMPREF9538_RS14210)) or HMPREF9538_RS05605
   MetaNetX MNXR73600

23. Lipoamide synthase, EC 1.2.4.1
   S-Acetyldihydrolipoamide + Thiamine diphosphate → Hydroxy ethyl Thiamin diphosphate + lipoamide  (cytoplasm)
   Genes: HMPREF9538_RS05605
   MetaNetX MNXR79609

24. (S)-2-Acetolactate isomerase, EC 5.4.99.3, 1.1.1.86
   (S)-2-Acetolactate ⇌ 2-Oxo-3-hydroxyisovalerate  (cytoplasm)
   Genes: HMPREF9538_RS05160
   MetaNetX MNXR74397

25. ketol-acid reductoisomerase (2,3-dihydroxy-3-methylbutanoate), EC 1.1.1.86
   (R)-2,3-Dihydroxy-3-methylbutanoate + NADP+ ⇌ 2-Oxo-3-hydroxyisovalerate + H+ + NADPH  (cytoplasm)
   Genes: HMPREF9538_RS05160
   MetaNetX MNXR74267

26. 2-Methylacetyl-CoA thiolase, EC 2.3.1.16
   2-methylacetoacetyl-CoA(4-) + CoA → Acetyl-CoA + Propanoyl-CoA  (cytoplasm)
   Genes: HMPREF9538_RS12840 or HMPREF9538_RS23395 or HMPREF9538_RS24970
   MetaNetX MNXR342

27. methylmalonate-semialdehyde dehydrogenase (propanol), EC 1.2.1.27
   CoA + NAD+ + Propanal → H+ + NADH + Propanoyl-CoA  (cytoplasm)
   Genes: HMPREF9538_RS08850
   MetaNetX MNXR3606

28. methylmalonate-semialdehyde dehydrogenase (malonic semialdehyde), EC 1.2.1.27
   CoA + 3-oxopropanoate + NAD+ → Acetyl-CoA + CO2 + NADH  (cytoplasm)
   Genes: HMPREF9538_RS00235
   MetaNetX MNXR3607

Genes: HMPREF9538_RS05160, HMPREF9538_RS03650, HMPREF9538_RS05405, HMPREF9538_RS14210, HMPREF9538_RS05135, HMPREF9538_RS05425, HMPREF9538_RS05130, HMPREF9538_RS05420, HMPREF9538_RS14220, HMPREF9538_RS03130, HMPREF9538_RS05605, HMPREF9538_RS13615, HMPREF9538_RS28930, HMPREF9538_RS05145, HMPREF9538_RS24975, HMPREF9538_RS23390, HMPREF9538_RS05140, HMPREF9538_RS05400, HMPREF9538_RS16000, HMPREF9538_RS05390, HMPREF9538_RS05395, HMPREF9538_RS12840, HMPREF9538_RS23395, HMPREF9538_RS24970, HMPREF9538_RS00235, HMPREF9538_RS08850, HMPREF9538_RS18095